reductive monocarboxylic acid cycle in an organism or community that the file does not name
Subsystem of L_lactis_310 (DriesClose/Validation-PaRMMoSaHN), a genome-scale metabolic model of an organism or community that the file does not name. It holds 3 reactions and 1 gene.

- CoA + 2-Oxobutyrate => Formate + Propionyl-CoA in the cytosol. propanoyl-CoA:formate C-propanoyltransferase (EC 2.3.1.54), encoded by MAHDIM_03740.
- Pyruvate + CoA => Acetyl-CoA + Formate in the cytosol. Acetyl-CoA:formate C-acetyltransferase (EC 2.3.1.54), encoded by MAHDIM_03740.
- H+ + CO2 + Acetyl-CoA + 2 Reducedferredoxin <=> Pyruvate + CoA + 2 Oxidizedferredoxin in the cytosol. pyruvate ferredoxin oxidoreductase (EC 1.2.7.1), no gene assigned.